553201.3 (emmamglass/ProbioticsAndWomensHealth): Amino sugar and nucleotide sugar metabolism
Organism: Rothia mucilaginosa ATCC 25296
11 reactions and 8 genes.
The model file names no subsystems; reactions are grouped by the subsystem or pathway that their identifiers have in BiGG, VMH, KEGG or MetaCyc, so a group may be only a fragment of its pathway.
Gene identifiers with a prefix, such as raj:RA11412_1108, appear to be sequence matches in KEGG and can belong to other species.

reaction | equation | compartment | EC | gene rule | PMID
rxn16684_c: CTP:pseudaminate cytidylyltransferase | 5,7-Bis(acetylamino)-3,5,7,9-tetradeoxy-L-glycero-alpha-L-manno-2-nonulopyranosonic acid + CTP -> CMP-5,7-diacetamido-3,5,7,9-tetradeoxy-L-glycero-alpha-L-manno-non-2-ulopyranosonate + PPi + H+ | cytosol | 2.7.7.81 | raj:RA11412_1108 | -
rxn15746_c: Protein-N(pai)-phosphohistidine:sugar N(pai)-phosphotransferase | N-Acetylmuramate + Protein N-pros-phosphohistidine <-> 2-acetamido-3-O-[(1R)-1-carboxylatoethyl]-2-deoxy-6-O-phosphonato-beta-D-glucopyranose + Protein histidine | cytosol | 2.7.1.69 | rmu:RMDY18_00840 | -
rxn02285_c: UDP-N-acetylmuramate:NADP+ oxidoreductase | NADP + UDP-MurNAc <-> NADPH + H+ + UDP-N-acetylglucosamine enolpyruvate | cytosol | 1.1.1.158, 1.3.1.98 | rmu:RMDY18_04060 | -
rxn02284_c: UDP-N-acetylmuramate:NADP+ oxidoreductase | UDP-MurNAc + NAD <-> NADH + H+ + UDP-N-acetylglucosamine enolpyruvate | cytosol | 1.1.1.158, 1.3.1.98 | rmu:RMDY18_04060 | -
rxn32450_c: Phosphoglucosamine Mutase | D-Glucosamine phosphate <-> D-Glucosamine1-phosphate | cytosol | 5.4.2.10 | rmu:RMDY18_05140 | -
rxn30020_c: Glucosamine-1-Phosphate N-Acetyltransferase | D-Glucosamine1-phosphate + Acetyl-CoA -> CoA + H+ + N-Acetyl-D-glucosamine1-phosphate | cytosol | 2.3.1.157 | rmu:RMDY18_15940 | -
rxn30068_c: Udp-N-Acetylglucosamine Diphosphorylase | N-Acetyl-D-glucosamine1-phosphate + UTP <-> PPi + UDP-N-acetylglucosamine | cytosol | 2.7.7.23 | rmu:RMDY18_15940 | -
rxn16543_c: Udp-N-Acetylglucosamine Hydro-Lyase (Inverting; Udp-2-Acetamido-2,6-Dideoxy-Beta-L-Arabino-Hexos-4-Ulose-Forming) | UDP-N-acetylglucosamine -> UDP-2-acetamido-2,6-dideoxy-beta-L-arabino-4-hexulose + H2O | cytosol | 4.2.1.115 | mib:UY43_C0001G0711 | -
rxn00461_c: Phosphoenolpyruvate:Udp-N-Acetyl-D-Glucosamine 1-Carboxyvinyl-Transferase | UDP-N-acetylglucosamine + Phosphoenolpyruvate -> UDP-N-acetylglucosamine enolpyruvate + Phosphate | cytosol | 2.5.1.7 | rmu:RMDY18_08100 | -
rxn00297_c: UDP-N-acetyl-D-glucosamine 2-epimerase | UDP-N-acetylglucosamine <-> UDP-N-acetyl-D-mannosamine | cytosol | 5.1.3.14 | - | -
rxn03064_c: Phosphoenolpyruvate:N-Acetyl-D-Mannosamine-6-Phosphate C-(1-Carboxyvinyl)Transferase (Phosphate-Hydrolysing, 2-Carboxy-2-Oxoethyl-Forming) | N-Acetylmannosamine 6-phosphate + H2O + Phosphoenolpyruvate -> N-Acetylneuraminate 9-phosphate + Phosphate | cytosol | 2.5.1.56, 2.5.1.57 | dfl:DFE_1272 | -

Genes: raj:RA11412_1108, rmu:RMDY18_00840, mib:UY43_C0001G0711, rmu:RMDY18_15940, rmu:RMDY18_08100, rmu:RMDY18_04060, rmu:RMDY18_05140, dfl:DFE_1272